Pathway: Pantothenate and CoA biosynthesis - Paenarthrobacter sp. YJN-D
KEGG pathway payn00770
Organism: Paenarthrobacter sp. YJN-D (Prokaryotes > Bacteria > Actinomycetota > Paenarthrobacter)
Derived from the reference map by orthology, which does not show that the pathway is active here.
Only part of this genome's gene assignments is listed here.
Class: Metabolism > Metabolism of cofactors and vitamins

## Coenzyme A biosynthesis, pantothenate => CoA (module M00120, complete in this genome)
1) Pantothenate => D-4'-Phosphopantothenate. ATP + Pantothenate <=> ADP + D-4'-Phosphopantothenate (R03018, EC 2.7.1.33). Catalysed by type I pantothenate kinase: HMI60_14045.
2) D-4'-Phosphopantothenate => (R)-4'-Phosphopantothenoyl-L-cysteine. CTP + D-4'-Phosphopantothenate + L-Cysteine <=> CMP + Diphosphate + (R)-4'-Phosphopantothenoyl-L-cysteine (R04231, EC 6.3.2.5). Catalysed by phosphopantothenoylcysteine decarboxylase / phosphopantothenate---cysteine ligase: coaBC (HMI60_03760).
3) (R)-4'-Phosphopantothenoyl-L-cysteine => Pantetheine 4'-phosphate. (R)-4'-Phosphopantothenoyl-L-cysteine <=> Pantetheine 4'-phosphate + CO2 (R03269, EC 4.1.1.36). Catalysed by phosphopantothenoylcysteine decarboxylase / phosphopantothenate---cysteine ligase: coaBC.
4) Pantetheine 4'-phosphate <=> Dephospho-CoA. ATP + Pantetheine 4'-phosphate <=> Diphosphate + Dephospho-CoA (R03035, EC 2.7.7.3). Catalysed by pantetheine-phosphate adenylyltransferase: coaD (HMI60_04800).
5) Dephospho-CoA => CoA. ATP + Dephospho-CoA <=> ADP + CoA (R00130, EC 2.7.1.24). Catalysed by dephospho-CoA kinase: HMI60_02765.

## Pantothenate biosynthesis, valine/L-aspartate => pantothenate (module M00119, partly present)
1) L-Valine <=> 3-Methyl-2-oxobutanoic acid. L-Valine + 2-Oxoglutarate <=> 3-Methyl-2-oxobutanoic acid + L-Glutamate (R01214, EC 2.6.1.42). Catalysed by branched-chain amino acid aminotransferase: HMI60_12000.
2) 3-Methyl-2-oxobutanoic acid => 2-Dehydropantoate. 5,10-Methylenetetrahydrofolate + 3-Methyl-2-oxobutanoic acid + H2O <=> Tetrahydrofolate + 2-Dehydropantoate (R01226, EC 2.1.2.11). Catalysed by 3-methyl-2-oxobutanoate hydroxymethyltransferase: panB (HMI60_01305).
3) 2-Dehydropantoate <=> (R)-Pantoate. Reaction R02472.
4) New starting compound: L-Aspartate => beta-Alanine. L-Aspartate <=> beta-Alanine + CO2 (R00489, EC 4.1.1.11). Catalysed by aspartate 1-decarboxylase: HMI60_18040.
5) (R)-Pantoate + beta-Alanine => Pantothenate. ATP + (R)-Pantoate + beta-Alanine <=> AMP + Diphosphate + Pantothenate (R02473, EC 6.3.2.1). Catalysed by pantoate--beta-alanine ligase: HMI60_00850.

## Further reactions
* 3-Aminopropanal => beta-Alanine. 3-Aminopropanal + NAD+ + H2O <=> beta-Alanine + NADH + H+ (R00904, EC 1.2.1.3). Catalysed by aldehyde dehydrogenase (NAD+): HMI60_02545.
* CoA + Apo-[acyl-carrier protein] => Acyl-carrier protein + Adenosine 3',5'-bisphosphate. CoA + Apo-[acyl-carrier protein] <=> Adenosine 3',5'-bisphosphate + Acyl-carrier protein (R01625, EC 2.7.8.7). Catalysed by holo-[acyl-carrier protein] synthase: HMI60_14035.
* Pyruvate => (S)-2-Acetolactate. (S)-2-Acetolactate + CO2 <=> 2 Pyruvate (R00226, EC 2.2.1.6). Catalysed by acetolactate synthase I/II/III large subunit: HMI60_09230, HMI60_12060, HMI60_17275; acetolactate synthase I/III small subunit: ilvN (HMI60_12055).
* (S)-2-Acetolactate => (R)-2,3-Dihydroxy-3-methylbutanoate. (R)-2,3-Dihydroxy-3-methylbutanoate + NADP+ <=> (S)-2-Acetolactate + NADPH + H+ (R04439, EC 1.1.1.86). Catalysed by ketol-acid reductoisomerase: ilvC (HMI60_12050).
* (R)-2,3-Dihydroxy-3-methylbutanoate => 3-Methyl-2-oxobutanoic acid. (R)-2,3-Dihydroxy-3-methylbutanoate <=> 3-Methyl-2-oxobutanoic acid + H2O (R04441, EC 4.2.1.9). Catalysed by dihydroxy-acid dehydratase: ilvD (HMI60_05805), ilvD (HMI60_12065).
* Pantetheine => Pantetheine 4'-phosphate. ATP + Pantetheine <=> ADP + Pantetheine 4'-phosphate (R02971, EC 2.7.1.33). Catalysed by type I pantothenate kinase: HMI60_14045.
* N-((R)-Pantothenoyl)-L-cysteine => (R)-4'-Phosphopantothenoyl-L-cysteine. ATP + N-((R)-Pantothenoyl)-L-cysteine <=> ADP + (R)-4'-Phosphopantothenoyl-L-cysteine (R04391, EC 2.7.1.33). Catalysed by type I pantothenate kinase: HMI60_14045.

## Modules complete in this genome
* Valine/isoleucine biosynthesis, pyruvate => valine / 2-oxobutanoate => isoleucine (M00019)
* Coenzyme A biosynthesis, pantothenate => CoA (M00120)
